Monoterpenoid biosynthesis in Helicobacter pylori PeCan18
Subsystem of 1163742.3 (emmamglass/PATHGENN), a genome-scale metabolic model of Helicobacter pylori PeCan18. It holds 3 reactions and 1 gene.
The model file names no subsystems; reactions are grouped by the subsystem or pathway that their identifiers have in BiGG, VMH, KEGG or MetaCyc, so a group may be only a fragment of its pathway.

1. (-)-Limonene,NADPH:oxygen oxidoreductase (6-hydroxylating), EC 1.14.13.48
   Limonene + NADPH + O2 + H+ -> (-)-trans-Carveol + H2O + NADP  (cytosol)
   Genes: ag:AAC25032

2. Carveol Dehydrogenase, EC 1.1.1.243
   NADP + (-)-trans-Carveol <-> Carvol + NADPH + H+  (cytosol)
   Genes: ag:AAC25032

3. (-)-Limonene,NADPH:oxygen oxidoreductase (7-hydroxylating), EC 1.14.13.49
   NADPH + O2 + H+ + Limonene -> Perillyl alcohol + H2O + NADP  (cytosol)
   Genes: ag:AAC25032